Cardiolipin Biosynthesis CL(13:0/14:0/24:0/i-24:0) (SMP0225668)

Organism: Homo sapiens
Category: Metabolite Pathway / Metabolic

Summary:
Cardiolipin (CL) is an important component of the inner mitochondrial membrane where it constitutes about 20% of the total lipid composition. It is essential for the optimal function of numerous enzymes that are involved in mitochondrial energy metabolism (Wikipedia). Cardiolipin biosynthesis occurs mainly in the mitochondria, but there also exists an alternative synthesis route for CDP-diacylglycerol that takes place in the endoplasmic reticulum. This second route may supplement this pathway. All membrane-localized enzymes are coloured dark green in the image. First, dihydroxyacetone phosphate (or glycerone phosphate) from glycolysis is used by the cytosolic enzyme glycerol-3-phosphate dehydrogenase [NAD(+)] to synthesize sn-glycerol 3-phosphate. Second, the mitochondrial outer membrane enzyme glycerol-3-phosphate acyltransferase esterifies an acyl-group to the sn-1 position of sn-glycerol 3-phosphate to form 1-acyl-sn-glycerol 3-phosphate (lysophosphatidic acid or LPA). Third, the enzyme 1-acyl-sn-glycerol-3-phosphate acyltransferase converts LPA into phosphatidic acid (PA or 1,2-diacyl-sn-glycerol 3-phosphate) by esterifying an acyl-group to the sn-2 position of the glycerol backbone. PA is then transferred to the inner mitochondrial membrane to continue cardiolipin synthesis. Fourth, magnesium-dependent phosphatidate cytidylyltransferase catalyzes the conversion of PA into CDP-diacylglycerol. Fifth, CDP-diacylglycerol--glycerol-3-phosphate 3-phosphatidyltransferase synthesizes phosphatidylglycerophosphate (PGP). Sixth, phosphatidylglycerophosphatase and protein-tyrosine phosphatase dephosphorylates PGP to form phosphatidylglycerol (PG). Last, cardiolipin synthase catalyzes the synthesis of cardiolipin by transferring a phosphatidyl group from a second CDP-diacylglycerol to PG. It requires a divalent metal cation cofactor.

References:
PMID 16678169, PMID 21173190, PMID 22409430, PMID 16460752, PMID 24549054, PMID 7772607, PMID 14702039, PMID 17974005